One subsystem of AGORA2 Helicobacter pylori B8, a genome-scale metabolic model of Helicobacter pylori B8, version 2.01: 4 reactions and 4 genes.
Reactions are grouped by the subsystem they have in other AGORA2 strains.

- Nicotinamide adenine dinucleotide + All-trans-Retinol <-> proton + Nicotinamide adenine dinucleotide - reduced + All-trans-Retinal in the cytoplasm. Retinol Dehydrogenase (All-Trans) (EC 1.1.1.1, 1.1.1.105), encoded by HPB8_RS01880. Rhea 21287; KEGG R02124; MetaNetX MNXR103439.
- All-trans-Retinol <-> 11-cis-retinol in the cytoplasm. Retinol Isomerase (11-Cis) (EC 5.2.1.7), encoded by WP_000161004.1. MetaNetX MNXR104002.
- Palmitoyl-CoA (n-C16:0CoA) + 11-cis-retinol <-> 11-Cis-Retinyl-Palmitate + Coenzyme A in the cytoplasm. Long-Chain-Alcohol O-Fatty-Acyltransferase (EC 2.3.1.75, 2.3.1.76, 2.3.1.135), encoded by HPB8_RS03065 or WP_013195832.1. KEGG R08381.
- Acyl coenzyme A + All-trans-Retinol <-> Retinyl Ester + Coenzyme A + proton in the cytoplasm. Acyl-CoA:retinol O-acyltransferase, encoded by WP_013195832.1 or HPB8_RS03065.

Subsystem: Vitamin A metabolism